Pseudomonas_A_stutzeri_MAG_01__testmultiplegenomes_RAST_fbamodel_SEED_model (TheMEMOLab/SalmonMicrobialGenomeAtlas_SMGA): Nitrogen metabolism
Organism: an organism or community that the file does not name
9 reactions and 15 genes.
The model file names no subsystems; reactions are grouped by the subsystem or pathway that their identifiers have in BiGG, VMH, KEGG or MetaCyc, so a group may be only a fragment of its pathway.

1. nitrous oxide NAD plus oxidoreductase (rxn01806_c0), EC 1.7.1.14
   NADH + H+ + 2 NO -> H2O + NAD + Nitrous oxide  (cytosol_0)
   Genes: Pseudomonas_A_stutzeri_MAG_01__testmultiplegenomes.RAST.CDS.1643 or Pseudomonas_A_stutzeri_MAG_01__testmultiplegenomes.RAST.CDS.1642

2. carbonate hydro lyase carbon dioxide forming (rxn00102_c0), EC 4.2.1.1
   H+ + H2CO3 <-> H2O + CO2  (cytosol_0)
   Genes: Pseudomonas_A_stutzeri_MAG_01__testmultiplegenomes.RAST.CDS.773 or Pseudomonas_A_stutzeri_MAG_01__testmultiplegenomes.RAST.CDS.3680

3. reduced ferredoxin:dinitrogen oxidoreductase (ATP-hydrolysing) (rxn06874_c0), EC 1.18.6.1
   16 H2O + 16 ATP + N2 + 8 Reducedferredoxin -> 16 ADP + 16 Phosphate + 2 NH3 + 6 H+ + 8 Oxidizedferredoxin + H2  (cytosol_0)
   Genes: Pseudomonas_A_stutzeri_MAG_01__testmultiplegenomes.RAST.CDS.4450 or Pseudomonas_A_stutzeri_MAG_01__testmultiplegenomes.RAST.CDS.4448 or Pseudomonas_A_stutzeri_MAG_01__testmultiplegenomes.RAST.CDS.4449

4. nitric oxide ferricytochrome c oxidoreductase (rxn00567_c0), EC 1.7.2.1
   H2O + Cytochrome c3+ + NO <-> 2 H+ + Nitrite + Cytochrome c2+  (cytosol_0)
   Genes: Pseudomonas_A_stutzeri_MAG_01__testmultiplegenomes.RAST.CDS.1653

5. ammonium-hydroxide:NADP+ oxidoreductase (rxn00568_c0), EC 1.6.6.-, 1.7.1.15, 1.7.1.4
   3 NADH + 5 H+ + Nitrite -> 2 H2O + 3 NAD + NH3  (cytosol_0)
   Genes: Pseudomonas_A_stutzeri_MAG_01__testmultiplegenomes.RAST.CDS.3396 and (Pseudomonas_A_stutzeri_MAG_01__testmultiplegenomes.RAST.CDS.2528 or Pseudomonas_A_stutzeri_MAG_01__testmultiplegenomes.RAST.CDS.3395) and (Pseudomonas_A_stutzeri_MAG_01__testmultiplegenomes.RAST.CDS.3394 or Pseudomonas_A_stutzeri_MAG_01__testmultiplegenomes.RAST.CDS.3564 or Pseudomonas_A_stutzeri_MAG_01__testmultiplegenomes.RAST.CDS.2529)

6. Nitrite reductase NADPH (rxn00569_c0), EC 1.7.1.4
   3 NADPH + 5 H+ + Nitrite -> 2 H2O + 3 NADP + NH3  (cytosol_0)
   Genes: (Pseudomonas_A_stutzeri_MAG_01__testmultiplegenomes.RAST.CDS.2528 or Pseudomonas_A_stutzeri_MAG_01__testmultiplegenomes.RAST.CDS.3395) or (Pseudomonas_A_stutzeri_MAG_01__testmultiplegenomes.RAST.CDS.3394 or Pseudomonas_A_stutzeri_MAG_01__testmultiplegenomes.RAST.CDS.2529 or Pseudomonas_A_stutzeri_MAG_01__testmultiplegenomes.RAST.CDS.3564)

7. Cyanate C-N-lyase (rxn02529_c0), EC 4.2.1.104
   H+ + H2CO3 + Cyanate <-> CO2 + Carbamate  (cytosol_0)
   Genes: Pseudomonas_A_stutzeri_MAG_01__testmultiplegenomes.RAST.CDS.1690

8. carbamate hydro-lyase (rxn05064_c0), EC 3.5.1.110, 4.2.1.104
   2 H+ + Carbamate -> CO2 + NH3  (cytosol_0)
   Genes: unknown gene

9. ammonia:ferricytochrome-c oxidoreductase (rxn03978_c0), EC 1.7.2.2
   2 H2O + 6 Cytochrome c3+ + NH3 -> 8 H+ + Nitrite + 6 Cytochrome c2+  (cytosol_0)
   Genes: unknown gene

Genes: Pseudomonas_A_stutzeri_MAG_01__testmultiplegenomes.RAST.CDS.1643, Pseudomonas_A_stutzeri_MAG_01__testmultiplegenomes.RAST.CDS.1642, Pseudomonas_A_stutzeri_MAG_01__testmultiplegenomes.RAST.CDS.3396, Pseudomonas_A_stutzeri_MAG_01__testmultiplegenomes.RAST.CDS.2528, Pseudomonas_A_stutzeri_MAG_01__testmultiplegenomes.RAST.CDS.3395, Pseudomonas_A_stutzeri_MAG_01__testmultiplegenomes.RAST.CDS.3394, Pseudomonas_A_stutzeri_MAG_01__testmultiplegenomes.RAST.CDS.3564, Pseudomonas_A_stutzeri_MAG_01__testmultiplegenomes.RAST.CDS.2529, Pseudomonas_A_stutzeri_MAG_01__testmultiplegenomes.RAST.CDS.773, Pseudomonas_A_stutzeri_MAG_01__testmultiplegenomes.RAST.CDS.3680, Pseudomonas_A_stutzeri_MAG_01__testmultiplegenomes.RAST.CDS.4450, Pseudomonas_A_stutzeri_MAG_01__testmultiplegenomes.RAST.CDS.4448, Pseudomonas_A_stutzeri_MAG_01__testmultiplegenomes.RAST.CDS.4449, Pseudomonas_A_stutzeri_MAG_01__testmultiplegenomes.RAST.CDS.1653, Pseudomonas_A_stutzeri_MAG_01__testmultiplegenomes.RAST.CDS.1690